One subsystem of Path2Models BMID000000140282, a genome-scale metabolic model of Magnetococcus sp. (strain MC-1): 40 reactions and 30 genes.
The model assigns no subsystems; reactions are grouped by the KEGG pathway of their KEGG reaction, so a group may be only a fragment of its pathway. Arrows are two-way because the pipeline did not curate directions.

1. protoheme ferro-lyase (protoporphyrin-forming), EC 4.99.1.1
   2 H(+) + heme b <-> Fe(2+) + Protoporphyrin  (intracellular)
   Genes: Mmc1_1701

2. S-Adenosyl-L-methionine:uroporphyrin-III C-methyltransferase, EC 4.99.1.4
   H(+) + 2 H(+) + siroheme <-> Fe(2+) + sirohydrochlorin  (intracellular)
   Genes: Mmc1_3617

3. S-Adenosyl-L-methionine:uroporphyrin-III C-methyltransferase, EC 1.3.1.76, 2.1.1.107
   H(+) + NADH(2-) + sirohydrochlorin <-> NAD(+) + dihydrosirohydrochlorin  (intracellular)
   Genes: Mmc1_3617

4. S-adenosyl-L-methionine:uroporphyrin-III C-methyltransferase, EC 2.1.1.107
   H(+) + 2 S-adenosyl-L-homocysteine + dihydrosirohydrochlorin <-> 2 S-adenosyl-L-methionine + uroporphyrinogen III(8-)  (intracellular)
   Genes: Mmc1_2225

5. coproporphyrinogen-III:S-adenosyl-L-methionine oxidoreductase(decarboxylating), EC 1.3.99.22
   2 CO(2) + 2 5'-deoxyadenosine + protoporphyrinogen(2-) + 2 L-methionine zwitterion <-> 2 S-adenosyl-L-methionine + coproporphyrinogen III(4-)  (intracellular)
   Genes: Mmc1_0026 or Mmc1_0052

6. S-adenosyl-L-methionine:cobalt-factor-II C20-methyltransferase, EC 2.1.1.151
   H(+) + S-adenosyl-L-homocysteine + cobalt-factor III <-> S-adenosyl-L-methionine + cobalt-sirohydrochlorin  (intracellular)
   Genes: Mmc1_3131

7. R05809, EC 2.1.1.131
   S-adenosyl-L-homocysteine + cobalt-precorrin 4 <-> S-adenosyl-L-methionine + cobalt-precorrin 3  (intracellular)
   Genes: Mmc1_3128

8. cobalt-precorrin-4 methyltransferase, EC 2.1.1.133
   H(+) + S-adenosyl-L-homocysteine + cobalt-precorrin 5 <-> S-adenosyl-L-methionine + cobalt-precorrin 4  (intracellular)
   Genes: Mmc1_3136

9. S-adenosyl-L-methionine:precorrin-4 C20-methyltransferase, EC 2.1.1.130
   H(+) + precorrin-3A(7-) + S-adenosyl-L-homocysteine <-> S-adenosyl-L-methionine + dihydrosirohydrochlorin  (intracellular)
   Genes: Mmc1_3131

10. S-adenosyl-L-methionine:precorrin-3B C17-methyltransferase, EC 2.1.1.131
   2 H(+) + precorrin-4(8-) + S-adenosyl-L-homocysteine <-> precorrin-3B(7-) + S-adenosyl-L-methionine  (intracellular)
   Genes: Mmc1_3128

11. S-adenosyl-L-methionine:precorrin-4 C11 methyltransferase, EC 2.1.1.133
   H(+) + precorrin-5(8-) + S-adenosyl-L-homocysteine <-> precorrin-4(8-) + S-adenosyl-L-methionine  (intracellular)
   Genes: Mmc1_3136

12. S-Adenosyl-L-methionine:1-precorrin-6Y C5,15-methyltransferase (C-12-decarboxylating), EC 2.1.1.132
   2 H(+) + CO(2) + precorrin-8X(7-) + 2 S-adenosyl-L-homocysteine <-> 2 S-adenosyl-L-methionine + precorrin-6B  (intracellular)
   Genes: Mmc1_3132

13. S-adenosyl-L-methionine:cobalt-precorrin-5B (C1)-methyltransferase, EC 2.1.1.195
   2 H(+) + S-adenosyl-L-homocysteine + cobalt-precorrin-6A <-> S-adenosyl-L-methionine + Cobalt-precorrin 5B  (intracellular)
   Genes: Mmc1_3133

14. cobalt-precorrin 5A acylhydrolase, EC 3.7.1.12
   H(+) + acetaldehyde + Cobalt-precorrin 5B <-> 2 H(+) + H2O + cobalt-precorrin 5  (intracellular)
   Genes: Mmc1_3129 or Mmc1_3130

15. sirohydrochlorin cobalt-lyase, EC 4.99.1.3
   H(+) + cobalt-sirohydrochlorin <-> Co(2+) + sirohydrochlorin  (intracellular)
   Genes: Mmc1_3135

16. Uroporphyrinogen-III carboxy-lyase, EC 4.1.1.37
   4 H(+) + uroporphyrinogen III(8-) <-> 4 CO(2) + coproporphyrinogen III(4-)  (intracellular)
   Genes: Mmc1_0025

17. Uroporphyrinogen I carboxy-lyase, EC 4.1.1.37
   4 H(+) + uroporphyrinogen I <-> 4 CO(2) + coproporphyrinogen I  (intracellular)
   Genes: Mmc1_0025

18. Coproporphyrinogen:oxygen oxidoreductase(decarboxylating), EC 1.3.3.3
   2 H(+) + dioxygen + coproporphyrinogen III(4-) <-> 2 CO(2) + 2 H2O + protoporphyrinogen(2-)  (intracellular)
   Genes: Mmc1_0026 or Mmc1_0052

19. protoporphyrinogen-IX:oxygen oxidoreductase, EC 1.3.3.4
   3 hydrogen peroxide + Protoporphyrin <-> protoporphyrinogen(2-) + 3 dioxygen  (intracellular)
   Genes: Mmc1_0027

20. protoporphyrinogen IX:menaquinone oxidoreductase, EC 1.3.5.3
   Protoporphyrin + 3 Menaquinol <-> protoporphyrinogen(2-) + 3 Menaquinone  (intracellular)
   Genes: Mmc1_0027

21. porphobilinogen:(4-[2-carboxyethyl]-3-[carboxymethyl]pyrrol-2-yl)methyltransferase (hydrolysing), EC 2.5.1.61, 4.2.1.24, 4.3.1.8
   H2O + 4 porphobilinogen(1-) <-> 4 NH4(+) + preuroporphyrinogen(8-)  (intracellular)
   Genes: Mmc1_0737

22. 5-aminolevulinate hydro-lyase (adding 5-aminolevulinate and cyclizing; porphobilinogen-forming), EC 4.2.1.24
   H(+) + 2 H2O + porphobilinogen(1-) <-> 2 5-aminolevulinate  (intracellular)
   Genes: Mmc1_3144

23. (S)-4-Amino-5-oxopentanoate 4,5-aminomutase, EC 5.4.3.8
   5-aminolevulinate <-> (S)-4-amino-5-oxopentanoic acid zwitterion  (intracellular)
   Genes: Mmc1_0093

24. L-glutamate-semialdehyde: NADP+ oxidoreductase(L-glutamyl-tRNA(Glu)-forming), EC 1.2.1.70
   H(+) + NADPH + L-glutamyl-tRNA(Glu) <-> (S)-4-amino-5-oxopentanoic acid zwitterion + NADP(+) + tRNA(Glu)  (intracellular)
   Genes: Mmc1_3644

25. L-glutamate:tRNA(Glu) ligase (AMP-forming), EC 6.1.1.17, 6.1.1.24
   ATP + L-glutamate + tRNA(Glu) <-> diphosphate(3-) + AMP + L-glutamyl-tRNA(Glu)  (intracellular)
   Genes: Mmc1_0944

26. R05222, EC 2.7.7.62
   H(+) + GTP + adenosylcobinamide phosphate(1-) <-> diphosphate(3-) + adenosylcobinamide-GDP  (intracellular)
   Genes: Mmc1_2375

27. R05223, EC 2.7.8.26
   H(+) + GMP(3-) + adenosylcobalamin <-> adenosylcobinamide-GDP + alpha-ribazole  (intracellular)
   Genes: Mmc1_3278

28. Precorrin 8X 11,12-methylmutase, EC 5.4.1.2
   H(+) + precorrin-8X(7-) <-> hydrogenobyrinate  (intracellular)
   Genes: Mmc1_3134

29. R05224, EC 6.3.5.9
   2 H2O + 2 ATP + 2 L-glutamine zwitterion + hydrogenobyrinate <-> 2 H(+) + 2 ADP + 2 L-glutamate + 2 phosphate + hydrogenobyrinate a,c-diamide  (intracellular)
   Genes: Mmc1_1703 or Mmc1_3137

30. cobyrinate:L-glutamine amido-ligase (ADP-forming), EC 6.3.5.11
   2 H(+) + 2 ADP + 2 L-glutamate + 2 phosphate + cob(II)yrinic acid a,c diamide(4-) <-> cob(II)yrinate(6-) + 2 H2O + 2 ATP + 2 L-glutamine zwitterion  (intracellular)
   Genes: Mmc1_1703 or Mmc1_3137

31. R05814, EC 5.4.1.2
   cob(II)yrinate(6-) <-> cobalt-precorrin-8X  (intracellular)
   Genes: Mmc1_3134

32. R05225, EC 6.3.5.10
   4 H(+) + 4 ADP + adenosylcobyrate + 4 L-glutamate + 4 phosphate <-> adenosylcob(III)yrinate a,c-diamide + 4 H2O + 4 ATP + 4 L-glutamine zwitterion  (intracellular)
   Genes: Mmc1_3127

33. ATP:cob(I)yrinic acid-a,c-diamide Cobeta-adenosyltransferase, EC 2.5.1.17
   H(+) + ATP + Cob(I)yrinate a,c diamide <-> adenosylcob(III)yrinate a,c-diamide + triphosphate(4-)  (intracellular)
   Genes: Mmc1_0537

34. ATP:cobinamide Cobeta-adenosyltransferase, EC 2.5.1.17
   H(+) + cob(I)inamide + ATP <-> triphosphate(4-) + adenosylcobinamide  (intracellular)
   Genes: Mmc1_0537

35. R05221, EC 2.7.1.156
   H(+) + ADP + adenosylcobinamide phosphate(1-) <-> ATP + adenosylcobinamide  (intracellular)
   Genes: Mmc1_2375

36. R06558, EC 2.7.1.156
   H(+) + GTP + adenosylcobinamide <-> H(+) + GDP(2-) + adenosylcobinamide phosphate(1-)  (intracellular)
   Genes: Mmc1_2375

37. adenosylcobyric acid:(R)-1-aminopropan-2-yl phosphate ligase, EC 6.3.1.10
   H(+) + ADP + adenosylcobinamide phosphate(1-) + phosphate <-> (R)-1-ammoniopropan-2-yl phosphate(1-) + ATP + adenosylcobyrate  (intracellular)
   Genes: Mmc1_1424 or Mmc1_3126

38. adenosylcobyric acid:(R)-1-aminopropan-2-ol ligase (ADP-forming), EC 6.3.1.10
   H(+) + adenosylcobinamide + ADP + phosphate <-> (2R)-2-hydroxypropylammonium + ATP + adenosylcobyrate  (intracellular)
   Genes: Mmc1_1424 or Mmc1_3126

39. adenosylcobinamide amidohydrolase, EC 3.5.1.90
   H2O + adenosylcobinamide <-> (2R)-2-hydroxypropylammonium + adenosylcobyrate  (intracellular)
   Genes: Mmc1_1424 or Mmc1_3126

40. Nicotinate-nucleotide:dimethylbenzimidazole phospho-D-ribosyltransferase, EC 2.4.2.21
   H(+) + alpha-ribazole 5'-phosphate(2-) + nicotinate <-> 5,6-dimethylbenzimidazole + nicotinate beta-D-ribonucleotide  (intracellular)
   Genes: Mmc1_3279

Genes: Mmc1_0026, Mmc1_0052, Mmc1_1701, Mmc1_0027, Mmc1_0025, Mmc1_2225, Mmc1_0737, Mmc1_3144, Mmc1_0093, Mmc1_3644, Mmc1_0944, Mmc1_3617, Mmc1_3135, Mmc1_3131, Mmc1_3128, Mmc1_3136, Mmc1_3134, Mmc1_1703, Mmc1_3137, Mmc1_0537, Mmc1_3127, Mmc1_2375, Mmc1_3278, Mmc1_3279, Mmc1_1424, Mmc1_3126, Mmc1_3132, Mmc1_3129, Mmc1_3130, Mmc1_3133

Subsystem: Porphyrin and chlorophyll metabolism